Lipopolysaccharide biosynthesis in Ketogulonicigenium vulgare (strain WSH-001)
Subsystem of Path2Models BMID000000142385, a genome-scale metabolic model of Ketogulonicigenium vulgare (strain WSH-001). It holds 15 reactions and 13 genes.
The model assigns no subsystems; reactions are grouped by the KEGG pathway of their KEGG reaction, so a group may be only a fragment of its pathway. Arrows are two-way because the pipeline did not curate directions.

reaction | equation | compartment | EC | gene rule | PMID
D-glycero-beta-D-manno-heptose-7-phosphate aldose-ketose-isomerase | sedoheptulose 7-phosphate(2-) <=> D-glycero-beta-D-manno-heptose 7-phosphate | intracellular | 5.3.1.28 | KVU_0339 | -
D-glycero-beta-D-manno-heptose 1,7-bisphosphate 7-phosphohydrolase | D-glycero-beta-D-manno-heptose 1,7-bisphosphate + H2O <=> D-glycero-beta-D-manno-heptose 1-phosphate + phosphate | intracellular | 3.1.3.82 | KVU_0340 | -
R05146 | (KDO)2-(lauroyl)-lipid IVA + holo-[acyl-carrier protein] <=> a dodecanoyl-[acp] + (KDO)2-lipid IVA | intracellular | 2.3.1.- | KVU_1800 | -
CMP-3-deoxy-D-manno-oct-2-ulosonate:(KDO)-lipid IVA 3-deoxy-D-manno-oct-2-ulosonate transferase | H(+) + CMP + (KDO)2-lipid IVA <=> (KDO)-lipid IVA + CMP-3-deoxy-D-manno-octulosonate | intracellular | 2.4.99.13 | KVU_1197 or KVU_2299 | -
CTP:3-deoxy-D-manno-octulosonate cytidylyltransferase | H(+) + diphosphate(3-) + CMP-3-deoxy-D-manno-octulosonate <=> CTP(3-) + 3-deoxy-D-manno-octulosonate | intracellular | 2.7.7.38 | KVU_2199 | -
CMP-3-deoxy-D-manno-oct-2-ulosonate:lipid IVA 3-deoxy-D-manno-oct-2-ulosonate transferase | H(+) + (KDO)-lipid IVA + CMP <=> lipid IVA(4-) + CMP-3-deoxy-D-manno-octulosonate | intracellular | 2.4.99.12 | KVU_1197 or KVU_2299 | -
ATP:2,3,2',3'-tetrakis(3-hydroxytetradecanoyl)-D-glucosaminyl-beta-D-1,6-glucosaminyl-alpha-phosphate 4-O'-phosphotransferase | H(+) + lipid IVA(4-) + ADP <=> lipid A disaccharide + ATP | intracellular | 2.7.1.130 | KVU_2298 | -
UDP-2,3-bis(3-hydroxytetradecanoyl)glucosamine:2,3-bis-(3-hydroxytetradecanoyl)-alpha-D-glucosaminyl-1-phosphate 2,3-bis(3-hydroxytetradecanoyl)-glucosaminyltransferase | H(+) + lipid A disaccharide + UDP <=> UDP-2,3-bis(3-hydroxytetradecanoyl)-D-glucosamine(2-) + lipid X(2-) | intracellular | 2.4.1.182 | KVU_1038 | -
(3R)-3-hydroxymyristoyl-[acyl-carrier protein]:UDP-3-O-[(3R)-3-hydroxymyristoyl]-alpha-D-glucosamine N-acetyltransferase | UDP-2,3-bis(3-hydroxytetradecanoyl)-D-glucosamine(2-) + holo-[acyl-carrier protein] <=> (3R)-3-Hydroxytetradecanoyl-[acyl-carrier protein] + UDP-3-O-[(3R)-3-hydroxytetradecanoyl]-D-glucosamine(1-) | intracellular | 2.3.1.191 | KVU_0585 | -
(R)-3-Hydroxytetradecanoly-[acyl-carrier-protein]:UDP-N-acetyl-glucosamine 3-O-(3-hydroxytetradecanoyl)transferase | UDP-3-O-[(3R)-3-hydroxytetradecanoyl]-N-acetyl-alpha-D-glucosamine + holo-[acyl-carrier protein] <=> (3R)-3-Hydroxytetradecanoyl-[acyl-carrier protein] + UDP-N-acetyl-alpha-D-glucosamine(2-) | intracellular | 2.3.1.129 | KVU_1041 | -
UDP-3-O-[(3R)-3-hydroxymyristoyl]-N-acetylglucosamine amidohydrolase | H2O + UDP-3-O-[(3R)-3-hydroxytetradecanoyl]-N-acetyl-alpha-D-glucosamine <=> UDP-3-O-[(3R)-3-hydroxytetradecanoyl]-D-glucosamine(1-) + acetate | intracellular | 3.5.1.108 | KVU_1480 | -
phosphoenolpyruvate:D-arabinose-5-phosphate C-(1-carboxyvinyl)transferase (phosphate-hydrolysing, 2-carboxy-2-oxoethyl-forming) | D-arabinose 5-phosphate + H2O + phosphoenolpyruvate <=> 8-phosphonato-3-deoxy-D-manno-oct-2-ulosonate(3-) + phosphate | intracellular | 2.5.1.55, 4.1.2.16 | KVU_2449 | -
ATP:D-glycero-alpha-D-manno-heptose 7-phosphate 1-phosphotransferase | H(+) + D-glycero-alpha-D-manno-heptose 1,7-bisphosphate + ADP <=> ATP + D-glycero-alpha-D-manno-heptose 7-phosphate | intracellular | 2.7.1.168 | KVU_0341 | -
D-glycero-alpha-D-manno-heptose 7-phosphate aldose-ketose-isomerase | sedoheptulose 7-phosphate(2-) <=> D-glycero-alpha-D-manno-heptose 7-phosphate | intracellular | 5.3.1.28 | KVU_0339 | -
D-glycero-alpha-D-manno-heptose 1,7-bisphosphate 7-phosphohydrolase | H2O + D-glycero-alpha-D-manno-heptose 1,7-bisphosphate <=> D-glycero-alpha-D-manno-heptose 1-phosphate + phosphate | intracellular | 3.1.3.83 | KVU_0340 | -

Genes: KVU_2199, KVU_2298, KVU_1038, KVU_0339, KVU_0340, KVU_1800, KVU_1197, KVU_2299, KVU_2449, KVU_0585, KVU_1480, KVU_1041, KVU_0341